# Metabolic pathways - Mycoplasma struthionis
KEGG pathway mstr01100
Organism: Mycoplasma struthionis (Prokaryotes > Bacteria > Mycoplasmatota > Mycoplasma)
Derived from the reference map by orthology, which does not show that the pathway is active here.
Only part of this genome's gene assignments is listed here.
Class: Pathway map

Reactions:
  3-Phospho-D-glyceroyl phosphate <=> D-Glyceraldehyde 3-phosphate. D-Glyceraldehyde 3-phosphate + Orthophosphate + NAD+ <=> 3-Phospho-D-glyceroyl phosphate + NADH + H+ (R01061, EC 1.2.1.12). Catalysed by glyceraldehyde 3-phosphate dehydrogenase (phosphorylating): gap (EGN60_01180).
  D-Glyceraldehyde 3-phosphate + Glycerone phosphate <=> D-Fructose 1,6-bisphosphate. D-Fructose 1,6-bisphosphate <=> Glycerone phosphate + D-Glyceraldehyde 3-phosphate (R01068, EC 4.1.2.13). Catalysed by fructose-bisphosphate aldolase, class II: EGN60_01195.
  D-Erythrose 4-phosphate + Glycerone phosphate <=> Sedoheptulose 1,7-bisphosphate. Sedoheptulose 1,7-bisphosphate <=> Glycerone phosphate + D-Erythrose 4-phosphate (R01829, EC 4.1.2.13). Catalysed by fructose-bisphosphate aldolase, class II: EGN60_01195.
  D-Ribose 5-phosphate <=> D-Ribulose 5-phosphate (R01056, EC 5.3.1.6). Catalysed by ribose 5-phosphate isomerase B: EGN60_01350.
  alpha-D-Glucose 6-phosphate <=> D-Fructose 6-phosphate (R13199, EC 5.3.1.9). Catalysed by glucose-6-phosphate isomerase: EGN60_01575.
  Phosphoenolpyruvate <=> Pyruvate. ATP + Pyruvate <=> ADP + Phosphoenolpyruvate (R00200, EC 2.7.1.40). Catalysed by pyruvate kinase: pyk (EGN60_01240).
  alpha-D-Glucose 6-phosphate <=> beta-D-Glucose 6-phosphate (R02739, EC 5.3.1.9). Catalysed by glucose-6-phosphate isomerase: EGN60_01575.
  Guanosine <=> alpha-D-Ribose 1-phosphate. Guanosine + Orthophosphate <=> Guanine + alpha-D-Ribose 1-phosphate (R02147, EC 2.4.2.1). Catalysed by purine-nucleoside phosphorylase: deoD (EGN60_01835).
  Riboflavin <=> FMN. ATP + Riboflavin <=> ADP + FMN (R00549, EC 2.7.1.26). Catalysed by riboflavin kinase / FMN adenylyltransferase: EGN60_02230.
  FMN <=> FAD. ATP + FMN <=> Diphosphate + FAD (R00161, EC 2.7.7.2). Catalysed by riboflavin kinase / FMN adenylyltransferase: EGN60_02230.
  Adenylyl-[sulfur-carrier protein] <=> Thiocarboxy-[sulfur-carrier protein]. [Enzyme]-S-sulfanylcysteine + Adenylyl-[sulfur-carrier protein] + Reduced acceptor <=> AMP + Thiocarboxy-[sulfur-carrier protein] + [Enzyme]-cysteine + Acceptor (R07461, EC 2.8.1.4). Catalysed by tRNA uracil 4-sulfurtransferase: thiI (EGN60_01265).
  Deamino-NAD+ <=> NAD+. ATP + Deamino-NAD+ + Ammonia <=> AMP + Diphosphate + NAD+ (R00189, EC 6.3.1.5). Catalysed by NAD+ synthase: nadE (EGN60_02495).
  Inosine <=> Hypoxanthine. Inosine + Orthophosphate <=> Hypoxanthine + alpha-D-Ribose 1-phosphate (R01863, EC 2.4.2.1). Catalysed by purine-nucleoside phosphorylase: deoD.
  Thiamin monophosphate <=> Thiamine. Thiamin monophosphate + H2O <=> Thiamine + Orthophosphate (R02135, EC 3.1.3.100). Catalysed by ribosome biogenesis GTPase / thiamine phosphate phosphatase: rsgA (EGN60_01025).
  dTMP <=> dTDP. ATP + dTMP <=> ADP + dTDP (R02094, EC 2.7.4.9). Catalysed by dTMP kinase: tmk (EGN60_03155).
  Carbamoyl phosphate <=> L-Citrulline. Carbamoyl phosphate + L-Ornithine <=> Orthophosphate + L-Citrulline (R01398, EC 2.1.3.3). Catalysed by ornithine carbamoyltransferase: argF (EGN60_00200).
  S-Adenosyl-L-methionine <=> S-Adenosyl-L-homocysteine. S-Adenosyl-L-methionine + DNA cytosine <=> S-Adenosyl-L-homocysteine + 5-Methylcytosine in DNA (R04858, EC 2.1.1.37). Catalysed by DNA (cytosine-5)-methyltransferase 1: dcm (EGN60_01525).
  Ammonia <=> Carbamoyl phosphate. ATP + Ammonia + HCO3- <=> ADP + Carbamoyl phosphate + H2O (R00150, EC 2.7.2.2). Catalysed by carbamate kinase: EGN60_00195.
  Phosphoenolpyruvate <=> Pyruvate. Nucleoside triphosphate + Pyruvate <=> NDP + Phosphoenolpyruvate (R02320, EC 2.7.1.40). Catalysed by pyruvate kinase: pyk.
  GDP <=> GTP. GTP + Pyruvate <=> GDP + Phosphoenolpyruvate (R00430, EC 2.7.1.40). Catalysed by pyruvate kinase: pyk.
  Xanthosine <=> Xanthine. Xanthosine + Orthophosphate <=> Xanthine + alpha-D-Ribose 1-phosphate (R02297, EC 2.4.2.1). Catalysed by purine-nucleoside phosphorylase: deoD.
  Deoxyguanosine <=> Guanine. Deoxyguanosine + Orthophosphate <=> Guanine + 2-Deoxy-D-ribose 1-phosphate (R01969, EC 2.4.2.1). Catalysed by purine-nucleoside phosphorylase: deoD.
  Adenosine <=> Adenine. Adenosine + Orthophosphate <=> Adenine + alpha-D-Ribose 1-phosphate (R01561, EC 2.4.2.1). Catalysed by purine-nucleoside phosphorylase: deoD.
  AMP <=> Adenine. AMP + Diphosphate <=> Adenine + 5-Phospho-alpha-D-ribose 1-diphosphate (R00190, EC 2.4.2.7). Catalysed by adenine phosphoribosyltransferase: EGN60_00435.
  dATP <=> dADP. dATP + Pyruvate <=> dADP + Phosphoenolpyruvate (R01138, EC 2.7.1.40). Catalysed by pyruvate kinase: pyk.
  Deoxyadenosine <=> Adenine. Deoxyadenosine + Orthophosphate <=> Adenine + 2-Deoxy-D-ribose 1-phosphate (R02557, EC 2.4.2.1). Catalysed by purine-nucleoside phosphorylase: deoD.
  1-(5'-Phosphoribosyl)-5-amino-4-imidazolecarboxamide <=> 5-Amino-4-imidazolecarboxyamide. 1-(5'-Phosphoribosyl)-5-amino-4-imidazolecarboxamide + Diphosphate <=> 5-Amino-4-imidazolecarboxyamide + 5-Phospho-alpha-D-ribose 1-diphosphate (R04378, EC 2.4.2.7). Catalysed by adenine phosphoribosyltransferase: EGN60_00435.
  Hypoxanthine <=> Deoxyinosine. Deoxyinosine + Orthophosphate <=> Hypoxanthine + 2-Deoxy-D-ribose 1-phosphate (R02748, EC 2.4.2.1). Catalysed by purine-nucleoside phosphorylase: deoD.
  D-Fructose 1-phosphate <=> Glycerone phosphate. D-Fructose 1-phosphate <=> Glycerone phosphate + D-Glyceraldehyde (R02568, EC 4.1.2.13). Catalysed by fructose-bisphosphate aldolase, class II: EGN60_01195.
  CDP <=> CMP. ATP + CMP <=> ADP + CDP (R00512, EC 2.7.4.25). Catalysed by CMP/dCMP kinase: cmk (EGN60_02410).
  dUDP <=> dUMP. ATP + dUMP <=> ADP + dUDP (R02098, EC 2.7.4.9). Catalysed by dTMP kinase: tmk.
  Thiamin diphosphate <=> Thiamin monophosphate. Thiamin diphosphate + H2O <=> Thiamin monophosphate + Orthophosphate (R00615, EC 3.6.1.-). Catalysed by ribosome biogenesis GTPase / thiamine phosphate phosphatase: rsgA.
  Nicotinate D-ribonucleoside <=> Nicotinate. Nicotinate D-ribonucleoside + Orthophosphate <=> Nicotinate + alpha-D-Ribose 1-phosphate + H+ (R02295, EC 2.4.2.1). Catalysed by purine-nucleoside phosphorylase: deoD.
  dGDP <=> dGTP. dGTP + Pyruvate <=> dGDP + Phosphoenolpyruvate (R01858, EC 2.7.1.40). Catalysed by pyruvate kinase: pyk.
  dCDP <=> dCMP. ATP + dCMP <=> ADP + dCDP (R01665, EC 2.7.4.25). Catalysed by CMP/dCMP kinase: cmk.
  L-Citrulline <=> L-Arginine. L-Arginine + H2O <=> L-Citrulline + Ammonia (R00552, EC 3.5.3.6). Catalysed by arginine deiminase: arcA (EGN60_01205).
  3'-Phosphoadenylyl sulfate <=> Adenylyl sulfate. 3'-Phosphoadenylyl sulfate + H2O <=> Adenylyl sulfate + Orthophosphate (R00508, EC 3.1.3.7). Catalysed by bifunctional oligoribonuclease and PAP phosphatase NrnA: EGN60_01445.
  sn-Glycerol 3-phosphate <=> 1-Acyl-sn-glycerol 3-phosphate. Acyl phosphate + sn-Glycerol 3-phosphate <=> 1-Acyl-sn-glycerol 3-phosphate + Orthophosphate (R12241, EC 2.3.1.275). Catalysed by acyl phosphate:glycerol-3-phosphate acyltransferase: plsY (EGN60_00735).
  CDP-diacylglycerol <=> Phosphatidylglycerophosphate. CDP-diacylglycerol + sn-Glycerol 3-phosphate <=> CMP + Phosphatidylglycerophosphate (R01801, EC 2.7.8.5). Catalysed by CDP-diacylglycerol---glycerol-3-phosphate 3-phosphatidyltransferase: pgsA (EGN60_02650).
  D-Glucose 6-phosphate <=> D-Fructose 6-phosphate (R00771, EC 5.3.1.9). Catalysed by glucose-6-phosphate isomerase: EGN60_01575.
  Peptide <=> L-Proline. Peptide + H2O <=> L-Proline + Peptide (R00135, EC 3.4.11.5). Catalysed by proline iminopeptidase: pip (EGN60_00300).
  L-Asparagine <=> L-Aspartate. ATP + L-Aspartate + Ammonia <=> AMP + Diphosphate + L-Asparagine (R00483, EC 6.3.1.1). Catalysed by aspartate--ammonia ligase: EGN60_01880.
  Nicotinamide-beta-riboside <=> Nicotinamide. Nicotinamide-beta-riboside + Orthophosphate <=> Nicotinamide + alpha-D-Ribose 1-phosphate (R02294, EC 2.4.2.1). Catalysed by purine-nucleoside phosphorylase: deoD.
  Deoxyuridine <=> Uracil. Deoxyuridine + Orthophosphate <=> Uracil + 2-Deoxy-D-ribose 1-phosphate (R02484, EC 2.4.2.1). Catalysed by purine-nucleoside phosphorylase: deoD.
  beta-D-Fructose 6-phosphate <=> alpha-D-Glucose 6-phosphate. alpha-D-Glucose 6-phosphate <=> beta-D-Fructose 6-phosphate (R02740, EC 5.3.1.9). Catalysed by glucose-6-phosphate isomerase: EGN60_01575.
  2-Deoxy-D-ribose 5-phosphate <=> D-Glyceraldehyde 3-phosphate. 2-Deoxy-D-ribose 5-phosphate <=> D-Glyceraldehyde 3-phosphate + Acetaldehyde (R01066, EC 4.1.2.4). Catalysed by deoxyribose-phosphate aldolase: deoC (EGN60_01845).
  Carbamate <=> Carbamoyl phosphate. ATP + Carbamate <=> ADP + Carbamoyl phosphate (R01395, EC 2.7.2.2). Catalysed by carbamate kinase: EGN60_00195.
  D-Allose 6-phosphate <=> D-Allulose 6-phosphate (R09030, EC 5.3.1.6). Catalysed by ribose 5-phosphate isomerase B: EGN60_01350.
  L-Selenocysteine <=> L-Alanine + Hydrogen selenide. L-Selenocysteine + Reduced acceptor <=> Hydrogen selenide + L-Alanine + Acceptor (R03599, EC 4.4.1.16). Catalysed by cysteine desulfurase / selenocysteine lyase: EGN60_03015.
  Glutaminyl-tRNA <=> L-Glutamyl-tRNA(Gln). Glutaminyl-tRNA + L-Glutamate + Orthophosphate + ADP <=> L-Glutamyl-tRNA(Gln) + L-Glutamine + ATP + H2O (R03905, EC 6.3.5.7). Catalysed by aspartyl-tRNA(Asn)/glutamyl-tRNA(Gln) amidotransferase subunit A: gatA (EGN60_01680); aspartyl-tRNA(Asn)/glutamyl-tRNA(Gln) amidotransferase subunit B: gatB (EGN60_01675).
  L-Selenomethionine <=> Selenomethionyl-tRNA(Met). ATP + L-Selenomethionine + tRNA(Met) <=> AMP + Diphosphate + Selenomethionyl-tRNA(Met) (R04773, EC 6.1.1.10). Catalysed by methionyl-tRNA synthetase: EGN60_02910.
  Acyl-[acyl-carrier protein] <=> Acyl phosphate. Acyl-[acyl-carrier protein] + Orthophosphate <=> Acyl phosphate + Acyl-carrier protein (R12240, EC 2.3.1.274). Catalysed by phosphate acyltransferase: plsX (EGN60_00940).

Other genes on the map:
  EGN60_01770: hypothetical protein [K02109]
  atpE (EGN60_01775): F-type H+-transporting ATPase subunit c [K02110]
  atpG (EGN60_01755): F-type H+-transporting ATPase subunit gamma [K02115]

Modules complete in this genome:
  Glycolysis, core module involving three-carbon compounds (M00002)
  F-type ATPase, prokaryotes and chloroplasts (M00157)
